One subsystem of 1196159.3 (emmamglass/PATHGENN), a genome-scale metabolic model of Listeria monocytogenes serotype 4b str. 81-0558: 6 reactions and 14 genes.
The model file names no subsystems; reactions are grouped by the subsystem or pathway that their identifiers have in BiGG, VMH, KEGG or MetaCyc, so a group may be only a fragment of its pathway.
Identifiers like cohn:KCTCHS21_10200 are KEGG genes, often of other species, which seem to stand in for this genome's matching genes.

1. Hydroxypyruvate Aldose-Ketose-Isomerase, EC 5.3.1.22
   Hydroxypyruvate <-> Tartronate semialdehyde  (cytosol)
   Genes: cohn:KCTCHS21_10200

2. Aminomethyltransferase, EC 1.4.4.2, 1.8.1.4, 2.1.2.10
   NAD + Glycine + Tetrahydrofolate <-> NADH + CO2 + NH3 + 5-10-Methylenetetrahydrofolate  (cytosol)
   Genes: lmog:BN389_13740 or lmoe:BN418_1273 or lmf:LMOf2365_1365 or lmf:LMOf2365_2396 or lmf:LMOf2365_1388 or lmf:LMOf2365_1366

3. Nad+ Oxidoreductase, EC 1.17.1.9, 1.2.1.2
   NAD + Formate -> NADH + CO2  (cytosol)
   Genes: lmf:LMOf2365_2558 or mff:MFFC18_30690

4. Phosphoglycolate Phosphatase, Glyoxysomal, EC 3.1.3.18
   2-Phosphoglycolate + H2O -> Glycolate + Phosphate  (cytosol)
   Genes: lwi:UE46_00685 or lsi:HN6_01249

5. Glycolate dehydrogenase (NAD), EC 1.1.1.26, 1.1.1.29, 1.1.99.14
   NAD + Glycolate <-> Glyoxalate + NADH + H+  (cytosol)
   Genes: lmf:LMOf2365_0095

6. CAT, EC 1.11.1.21, 1.11.1.6
   2 H2O2 -> 2 H2O + O2  (cytosol)
   Genes: rsa:RSal33209_0845 or lmc:Lm4b_02761

Genes: cohn:KCTCHS21_10200, lmog:BN389_13740, lmoe:BN418_1273, lmf:LMOf2365_1365, lmf:LMOf2365_2396, lmf:LMOf2365_1388, lmf:LMOf2365_1366, lmf:LMOf2365_2558, mff:MFFC18_30690, lwi:UE46_00685, lsi:HN6_01249, lmf:LMOf2365_0095, rsa:RSal33209_0845, lmc:Lm4b_02761

Subsystem: Glyoxylate and dicarboxylate metabolism